One subsystem of Generated by homology with MetaCyc database (JunGeng/Microbiota-D3), a genome-scale metabolic model of Ruminococcus sp. 5: 5 reactions and 3 genes.

1. hydroxyethylthiazole kinase, EC 2.7.1.50
   ATP + 5-(2-hydroxyethyl)-4-methylthiazole -> ADP + H+ + 4-methyl-5-(2-phosphooxyethyl)thiazole  (system)
   Genes: WP_008705452.1
   Rhea 24213; KEGG R04448

2. TMP diphosphorylase;thiamine-phosphate diphosphorylase;thiamine monophosphate pyrophosphorylase;thiamine phosphate synthase, EC 2.5.1.3
   4-amino-2-methyl-5-(diphosphooxymethyl)pyrimidine + H+ + 4-methyl-5-(2-phosphooxyethyl)thiazole -> diphosphate + thiamine phosphate  (system)
   Genes: WP_008705937.1
   Rhea 22329; KEGG R03223

3. thiamine pyrophosphokinase, EC 2.7.6.2
   ATP + thiamine -> AMP + H+ + thiamine diphosphate  (system)
   Genes: WP_008706505.1
   Rhea 11577; KEGG R00619

4. HMP kinase;4-amino-2-methyl-5-hydroxymethylpyrimidine kinase;hydroxymethylpyrimidine (HMP) kinase, EC 2.7.1.49
   ATP + 4-amino-2-methyl-5-pyrimidinemethanol -> ADP + 4-amino-2-methyl-5-(phosphooxymethyl)pyrimidine + H+  (system)
   Genes: WP_008705937.1
   Rhea 23097; KEGG R03471

5. 4-amino-2-methyl-5-phosphomethylpyrimidine kinase;HMP-P kinase;4-amino-2-methyl-5-hydroxymethylpyrimidine phosphate kinase;hydroxymethylpyrimidine phosphate (HMP-P) kinase, EC 2.7.4.7
   4-amino-2-methyl-5-(phosphooxymethyl)pyrimidine + ATP -> ADP + 4-amino-2-methyl-5-(diphosphooxymethyl)pyrimidine  (system)
   Genes: WP_008705937.1
   Rhea 19894; KEGG R04509

Subsystem: thiamine salvage IV (yeast)